D-Glutamine and D-glutamate metabolism in Buchnera aphidicola str. Ak (Acyrthosiphon kondoi)
Subsystem of Path2Models BMID000000140633, a genome-scale metabolic model of Buchnera aphidicola str. Ak (Acyrthosiphon kondoi). It holds 3 reactions and 6 genes.
The model assigns no subsystems; reactions are grouped by the KEGG pathway of their KEGG reaction, so a group may be only a fragment of its pathway. Arrows are two-way because the pipeline did not curate directions.

1. UDP-N-acetylmuramoyl-L-alanine:D-glutamate ligase(ADP-forming), EC 6.3.2.9
   H(+) + ADP + phosphate + UDP-N-acetylmuramoyl-L-alanyl-D-glutamate(4-) <=> UDP-N-acetylmuramoyl-L-alaninate(3-) + ATP + D-glutamate  (intracellular)
   Genes: BAKON_219 or MetaCyc_BU218_MONOMER
   KEGG R02783

2. glutamate racemase, EC 5.1.1.3
   L-glutamate <=> D-glutamate  (intracellular)
   Genes: BAKON_562 or MetaCyc_BU554_MONOMER
   KEGG R00260

3. UDP-N-acetylmuramate:L-alanine ligase (ADP-forming), EC 6.3.2.8
   H(+) + UDP-N-acetylmuramoyl-L-alaninate(3-) + ADP + phosphate <=> ATP + L-alanine zwitterion + UDP-N-acetyl-alpha-D-muramate  (intracellular)
   Genes: BAKON_216 or MetaCyc_BU215_MONOMER
   KEGG R03193

Genes: BAKON_216, MetaCyc_BU215_MONOMER, BAKON_219, MetaCyc_BU218_MONOMER, BAKON_562, MetaCyc_BU554_MONOMER